Pathway: Galactose metabolism - Pseudomonas sp. MT-1
KEGG pathway psmt00052
Organism: Pseudomonas sp. MT-1 (Prokaryotes > Bacteria > other Gammaproteobacteria > Pseudomonas)
The steps and any description are KEGG's general ones. This genome's genes are matched to them by orthology.
Class: Metabolism > Carbohydrate metabolism

[Galactonate degradation, De Ley-Doudoroff pathway, galactonate => glycerate-3P (module M00552, complete in this genome)]
(1) D-Galactonate => 2-Dehydro-3-deoxy-D-galactonate. D-Galactonate <=> 2-Dehydro-3-deoxy-D-galactonate + H2O (R03033, EC 4.2.1.6). Catalysed by galactonate dehydratase: MT1_1096.
(2) 2-Dehydro-3-deoxy-D-galactonate => 2-Dehydro-3-deoxy-6-phospho-D-galactonate. ATP + 2-Dehydro-3-deoxy-D-galactonate <=> ADP + 2-Dehydro-3-deoxy-6-phospho-D-galactonate (R03387, EC 2.7.1.58). Catalysed by 2-dehydro-3-deoxygalactonokinase: MT1_1094.
(3) 2-Dehydro-3-deoxy-6-phospho-D-galactonate => D-Glyceraldehyde 3-phosphate. 2-Dehydro-3-deoxy-6-phospho-D-galactonate <=> Pyruvate + D-Glyceraldehyde 3-phosphate (R01064, EC 4.1.2.21). Catalysed by 2-dehydro-3-deoxyphosphogalactonate aldolase: MT1_1095.
(4) D-Glyceraldehyde 3-phosphate => 3-Phospho-D-glyceroyl phosphate. D-Glyceraldehyde 3-phosphate + Orthophosphate + NAD+ <=> 3-Phospho-D-glyceroyl phosphate + NADH + H+ (R01061, EC 1.2.1.12). Catalysed by glyceraldehyde 3-phosphate dehydrogenase (phosphorylating): MT1_2765, MT1_3268, MT1_4345.
(5) 3-Phospho-D-glyceroyl phosphate => 3-Phospho-D-glycerate. ATP + 3-Phospho-D-glycerate <=> ADP + 3-Phospho-D-glyceroyl phosphate (R01512, EC 2.7.2.3). Catalysed by phosphoglycerate kinase: MT1_0798.

[UDP-Galf biosynthesis, UDP-Glc => UDP-Galf (module M01004, complete in this genome)]
(1) UDP-glucose <=> UDP-alpha-D-galactose (R00291, EC 5.1.3.2). Catalysed by UDP-glucose 4-epimerase: MT1_0225, MT1_4098.
(2) UDP-alpha-D-galactose <=> UDP-alpha-D-galactofuranose (R00505, EC 5.4.99.9). Catalysed by UDP-galactopyranose mutase: MT1_0223.

[Further reactions]
- D-Galactose <=> alpha-D-Galactose (R10619, EC 5.1.3.3). Catalysed by aldose 1-epimerase: MT1_1097, MT1_2447.
- D-Tagatose 6-phosphate <=> D-Tagatose 1,6-bisphosphate. D-Tagatose 6-phosphate + ATP <=> D-Tagatose 1,6-bisphosphate + ADP (R03236, EC 2.7.1.11). Catalysed by 6-phosphofructokinase 2: MT1_1972.
- D-Tagatose 6-phosphate <=> D-Tagatose 1,6-bisphosphate. CTP + D-Tagatose 6-phosphate <=> CDP + D-Tagatose 1,6-bisphosphate (R03237, EC 2.7.1.11). Catalysed by 6-phosphofructokinase 2: MT1_1972.
- D-Tagatose 6-phosphate <=> D-Tagatose 1,6-bisphosphate. UTP + D-Tagatose 6-phosphate <=> UDP + D-Tagatose 1,6-bisphosphate (R03238, EC 2.7.1.11). Catalysed by 6-phosphofructokinase 2: MT1_1972.
- D-Tagatose 6-phosphate <=> D-Tagatose 1,6-bisphosphate. ITP + D-Tagatose 6-phosphate <=> IDP + D-Tagatose 1,6-bisphosphate (R03239, EC 2.7.1.11). Catalysed by 6-phosphofructokinase 2: MT1_1972.
- alpha-D-Glucose <=> alpha-D-Glucose 6-phosphate. ATP + alpha-D-Glucose <=> ADP + alpha-D-Glucose 6-phosphate (R01786, EC 2.7.1.2). Catalysed by glucokinase: MT1_2763.
- Sucrose => D-Glucose + D-Fructose. Sucrose + H2O <=> D-Fructose + D-Glucose (R00801, EC 3.2.1.20). Catalysed by alpha-glucosidase: MT1_3110, MT1_4346.
- D-Glucose 1-phosphate <=> UDP-glucose. UTP + D-Glucose 1-phosphate <=> Diphosphate + UDP-glucose (R00289, EC 2.7.7.9). Catalysed by UTP--glucose-1-phosphate uridylyltransferase: MT1_2454.
- D-Glucose 1-phosphate <=> alpha-D-Glucose 6-phosphate (R00959, EC 5.4.2.2). Catalysed by phosphoglucomutase: MT1_2241; phosphomannomutase / phosphoglucomutase: MT1_4367.

[Modules complete in this genome]
- Galactonate degradation, De Ley-Doudoroff pathway, galactonate => glycerate-3P (M00552)
- UDP-Galf biosynthesis, UDP-Glc => UDP-Galf (M01004)
